ketogenesis in an organism or community that the file does not name
Subsystem of C_acetobutylicum (DriesClose/Validation-PaRMMoSaHN), a genome-scale metabolic model of an organism or community that the file does not name. It holds 5 reactions and 3 genes.

reaction | equation | compartment | EC | gene rule | PMID
(S)-3-hydroxy-3-methylglutaryl-CoA acetoacetate-lyase (acetyl-CoA-forming) | HMG-CoA → Acetyl-CoA + Acetoacetate | cytosol | 4.1.3.4 | - | -
Acetyl-CoA:acetyl-CoA C-acetyltransferase | 2 Acetyl-CoA ⇌ CoA + Acetoacetyl-CoA | cytosol | 2.3.1.16, 2.3.1.9 | BCPNCO_14705 or BCPNCO_19510 | -
butanoyl-CoA:acetyl-CoA C-butanoyltransferase | Acetyl-CoA + Butyryl-CoA ⇌ CoA + 3-Oxohexanoyl-CoA | cytosol | 2.3.1.9, 2.3.1.16 | BCPNCO_14705 or BCPNCO_19510 | -
Acetoacetate carboxy-lyase (acetone-forming) | H+ + Acetoacetate → CO2 + Acetone | cytosol | 4.1.1.4 | BCPNCO_19950 | -
3-hydroxy-3-(4-methylpent-3-en-1-yl)glutaryl-CoA acetate-lyase (7-methyl-3-oxooct-6-enoyl-CoA-forming) | 3-Hydroxy-3-(4-methylpent-3-en-1-yl)glutaryl-CoA ⇌ Acetate + 7-Methyl-3-oxo-6-octenoyl-CoA | cytosol | 4.1.3.4 | - | -